O-glycan degradation in Lactobacillus reuteri lpuph
Subsystem of AGORA2 Lactobacillus reuteri lpuph, a genome-scale metabolic model of Lactobacillus reuteri lpuph, version 2.01. It holds 4 reactions and 1 gene.
Reactions are grouped by the subsystem they have in other AGORA2 strains.

reaction | equation | compartment | EC | gene rule | PMID
GD1b synthase | CMP-N-acetyl-beta-neuraminate(2-) + ganglioside GM1 <=> CMP + GD1b + H+ | cytoplasm | - | ECQ_RS0108565 | -
GD2 synthase | N-Acetyl-D-galactosaminyl-1,4-beta-N-acetylneuraminyl-2,3-alpha-D- galactosyl-1,4-beta-D-glucosylceramide + CMP-N-acetyl-beta-neuraminate(2-) <=> CMP + GD2 + H+ | cytoplasm | - | ECQ_RS0108565 | -
GQ1 synthase | CMP-N-acetyl-beta-neuraminate(2-) + GT1a <=> CMP + GQ1 + H+ | cytoplasm | - | ECQ_RS0108565 | -
GT1b synthase | CMP-N-acetyl-beta-neuraminate(2-) + N-acetylneuraminosyl-D-galactosyl-N-acetyl-D-galactosaminyl-(N-acetylneuraminosyl)-D-galactosyl-D-glucosylceramide dianion <=> CMP + GT1b + H+ | cytoplasm | - | ECQ_RS0108565 | -